A KEGG organism pathway
Organism: Leifsonia xyli subsp. cynodontis DSM 46306 (Prokaryotes > Bacteria > Actinomycetota > Leifsonia)
Genes are placed on KEGG's reference pathway by orthology. The organism may not use every step.

Genes:
- O159_28680: single-stranded DNA-binding protein [K03111]
- O159_15580: single-strand DNA-binding protein [K03111]
- O159_00040: recombination protein F [K03629]
- O159_14080: DNA repair protein RecO [K03584]
- O159_23920: recombination protein RecR [K06187]
- O159_18520: recombinase A [K03553]
- O159_12520: DNA polymerase I [K02335; EC 2.7.7.7]
- O159_11610: Holliday junction DNA helicase RuvA [K03550]
- O159_11620: Holliday junction DNA helicase RuvB [K03551; EC 5.6.2.4]
- O159_11600: Holliday junction resolvase [K01159; EC 3.1.21.10]
- O159_10060: ATP-dependent DNA helicase RecG [K03655; EC 5.6.2.4]
- O159_16200: DNA polymerase III subunit alpha [K02337; EC 2.7.7.7]
- O159_00020: DNA polymerase III subunit beta [K02338; EC 2.7.7.7]
- O159_23930: DNA polymerase III subunits gamma and tau [K02343; EC 2.7.7.7]
- O159_14380: DNA polymerase III subunit delta [K02340; EC 2.7.7.7]
- O159_23630: DNA polymerase III subunit delta' [K02341; EC 2.7.7.7]
- O159_12950: DNA polymerase III subunit epsilon [K02342; EC 2.7.7.7]
- O159_12010: primosome assembly protein PriA [K04066; EC 5.6.2.4]

The pathway described above: Homologous recombination - Leifsonia xyli subsp. cynodontis DSM 46306
KEGG pathway lxy03440
Class: Genetic Information Processing > Replication and repair

Homologous recombination (HR) is essential for the accurate repair of DNA double-strand breaks (DSBs), potentially lethal lesions. HR takes place in the late S-G2 phase of the cell cycle and involves the generation of a single-stranded region of DNA, followed by strand invasion, formation of a Holliday junction, DNA synthesis using the intact strand as a template, branch migration and resolution. It is investigated that RecA/Rad51 family proteins play a central role. The breast cancer susceptibility protein Brca2 and the RecQ helicase BLM (Bloom syndrome mutated) are tumor suppressors that maintain genome integrity, at least in part, through HR.
